Cardiolipin Biosynthesis CL(14:0/18:1(11Z)/18:2(9Z,12Z)/20:4(8Z,11Z,14Z,17Z)) (SMP0096827, PW097850)

Organism: Drosophila melanogaster
Category: Metabolic

Summary:
Cardiolipin (CL) is an important component of the inner mitochondrial membrane where it constitutes about 20% of the total lipid composition. It is essential for the optimal function of numerous enzymes that are involved in mitochondrial energy metabolism (Wikipedia). Cardiolipin biosynthesis occurs mainly in the mitochondria, but there also exists an alternative synthesis route for CDP-diacylglycerol that takes place in the endoplasmic reticulum. This second route may supplement this pathway. All membrane-localized enzymes are coloured dark green in the image. First, dihydroxyacetone phosphate (or glycerone phosphate) from glycolysis is used by the cytosolic enzyme glycerol-3-phosphate dehydrogenase [NAD(+)] to synthesize sn-glycerol 3-phosphate. Second, the mitochondrial outer membrane enzyme glycerol-3-phosphate acyltransferase esterifies an acyl-group to the sn-1 position of sn-glycerol 3-phosphate to form 1-acyl-sn-glycerol 3-phosphate (lysophosphatidic acid or LPA). Third, the enzyme 1-acyl-sn-glycerol-3-phosphate acyltransferase converts LPA into phosphatidic acid (PA or 1,2-diacyl-sn-glycerol 3-phosphate) by esterifying an acyl-group to the sn-2 position of the glycerol backbone. PA is then transferred to the inner mitochondrial membrane to continue cardiolipin synthesis. Fourth, magnesium-dependent phosphatidate cytidylyltransferase catalyzes the conversion of PA into CDP-diacylglycerol. Fifth, CDP-diacylglycerol--glycerol-3-phosphate 3-phosphatidyltransferase synthesizes phosphatidylglycerophosphate (PGP). Sixth, phosphatidylglycerophosphatase and protein-tyrosine phosphatase dephosphorylates PGP to form phosphatidylglycerol (PG). Last, cardiolipin synthase catalyzes the synthesis of cardiolipin by transferring a phosphatidyl group from a second CDP-diacylglycerol to PG. It requires a divalent metal cation cofactor.

Reactions and transport:
1. NADH + Dihydroxyacetone phosphate + Hydrogen Ion => NAD + Glycerol 3-phosphate; enzyme: Glycerol-3-phosphate dehydrogenase [NAD(+)], cytoplasmic (Gpdh)
2. Tetradecanoyl-CoA + Glycerol 3-phosphate => Coenzyme A + LPA(14:0/0:0); enzyme: BcDNA.GH07066 (mino)
3. LPA(14:0/0:0) + cis-Vaccenoyl-CoA => Coenzyme A + PA(14:0/18:1(11Z)); enzyme: 1-acyl-sn-glycerol-3-phosphate acyltransferase (Agpat1)
4. Transport: PA(14:0/18:1(11Z)) [Mitochondrial Outer Membrane] => PA(14:0/18:1(11Z)) [Mitochondrial Inner Membrane]
5. Cytidine triphosphate + PA(14:0/18:1(11Z)) => CDP-DG(14:0/18:1(11Z)) + Pyrophosphate; enzyme: Phosphatidate cytidylyltransferase (CdsA-RA); EC 2.7.7.41
6. CDP-DG(14:0/18:1(11Z)) + Glycerol 3-phosphate => Cytidine monophosphate + PGP(14:0/18:1(11Z)); enzyme: CDP-diacylglycerol--glycerol-3-phosphate 3-phosphatidyltransferase (PL D); EC 2.7.8.5
7. Water + PGP(14:0/18:1(11Z)) => Phosphate + PG(14:0/18:1(11Z)); enzyme: Phosphatidylglycerophosphatase and protein-tyrosine phosphatase 1 (PTPMT1)
8. CDP-DG(18:2(9Z,12Z)/20:4(8Z,11Z,14Z,17Z)) + PG(14:0/18:1(11Z)) => Cytidine monophosphate + CL(14:0/18:1(11Z)/18:2(9Z,12Z)/20:4(8Z,11Z,14Z,17Z)); enzyme: Probable cardiolipin synthase (CMP-forming) (CLS)

Linked pathways:
Glycolysis via Dihydroxyacetone phosphate

Proteins:
Phosphatidate cytidylyltransferase (CdsA-RA, B6IDT4); BcDNA.GH07066 (mino, Q9Y137); 1-acyl-sn-glycerol-3-phosphate acyltransferase (Agpat1, Q9VYJ4); Glycerol-3-phosphate dehydrogenase [NAD(+)], cytoplasmic (Gpdh, Q9VML0); CDP-diacylglycerol--glycerol-3-phosphate 3-phosphatidyltransferase (PL D, Q9VE36); Phosphatidylglycerophosphatase and protein-tyrosine phosphatase 1 (PTPMT1, Q9VCI6); Probable cardiolipin synthase (CMP-forming) (CLS, Q9VBN4)

Metabolites:
CDP-DG(14:0/18:1(11Z)); CDP-DG(18:2(9Z,12Z)/20:4(8Z,11Z,14Z,17Z)); CL(14:0/18:1(11Z)/18:2(9Z,12Z)/20:4(8Z,11Z,14Z,17Z)); Coenzyme A; Cytidine monophosphate; Cytidine triphosphate; Dihydroxyacetone phosphate; Glycerol 3-phosphate; Hydrogen Ion; LPA(14:0/0:0); NAD; NADH; PA(14:0/18:1(11Z)); PG(14:0/18:1(11Z)); PGP(14:0/18:1(11Z)); Phosphate; Pyrophosphate; Tetradecanoyl-CoA; Water; cis-Vaccenoyl-CoA